blankName (saracardoso/Metabolic_Models): Tyrosine metabolism
Organism: Homo sapiens
53 reactions and 40 genes.

1. MAR04681, EC 4.1.1.28
   H+ + phenylalanine → CO2 + phenethylamine  (cytosol)
   Genes: DDC Closed in the default model.

2. MAR04682, EC 1.4.3.4, 1.4.3.21
   H2O + O2 + phenethylamine → H+ + H2O2 + NH3 + phenylacetaldehyde  (cytosol)
   Genes: AOC1 or MAOB or AOC3 or AOC2 or MAOA Closed in the default model.

3. MAR04683, EC 1.2.1.5, 1.2.1.39
   H2O + NAD+ + phenylacetaldehyde → 2 H+ + NADH + phenylacetate  (cytosol)
   Genes: ALDH3B1 or ALDH3A1 or ALDH3B2 or ALDH1A3
   Evidence: PMID 15230339 Closed in the default model.

4. MAR04686, EC 1.2.1.5
   2 H+ + NADPH + phenylacetate → H2O + NADP+ + phenylacetaldehyde  (cytosol)
   Genes: ALDH3B1 or ALDH3A1 or ALDH3B2 or ALDH1A3
   Evidence: PMID 17379813, 18621017 Closed in the default model.

5. Formation of Tyraminium
   H+ + NADPH + O2 + phenethylamine → H2O + NADP+ + tyramine  (cytosol)
   Evidence: PMID 23683503 Closed in the default model.

6. MAR08535, EC 2.8.2.1
   PAPS + tyramine → H+ + PAP + tyramine-O-sulfate  (cytosol)
   Genes: SULT1A1 or SULT1A2 or SULT1A4 or SULT1A3 Closed in the default model.

7. Formation of Dopamine
   H+ + NADPH + O2 + tyramine → dopamine + H2O + NADP+  (cytosol)
   Evidence: PMID 23683503 Closed in the default model.

8. MAR07689, EC 2.8.2.1
   dopamine + PAPS → dopamine-3-O-sulfate + H+ + PAP  (cytosol)
   Genes: SULT1A1 or SULT1A2 or SULT1A4 or SULT1A3

9. Dopamine 4-O-Sulfotransferase, EC 2.8.2.1
   dopamine + PAPS → H+ + PAP + Dopamine 4-O-Sulphate  (cytosol)
   Genes: SULT1A1 or SULT1A3
   Evidence: PMID 23683503

10. Dopamine 4-O-Glucuronidation, EC 2.4.1.17
   dopamine + UDP-glucuronate → H+ + UDP + Dopamine-4-O-Glucuronide  (cytosol)
   Genes: (CHPF and CHSY1) or CSGALNACT1 or CSGALNACT2 or CHSY3
   Evidence: PMID 19116261

11. Dopamine 3-O-Glucuronidation, EC 2.4.1.17
   dopamine + UDP-glucuronate → H+ + UDP + Dopamine-3-O-Glucuronide  (cytosol)
   Genes: (CHPF and CHSY1) or CSGALNACT1 or CSGALNACT2 or CHSY3
   Evidence: PMID 23683503

12. Tyrosinase: Dopamine Oxidation, EC 1.14.18.1
   2 dopamine + O2 → 2 dopamine-O-quinone + 2 H2O  (cytosol)
   Genes: TYR
   Evidence: PMID 10563835

13. Dopamine-O-Quinone Cysteine Addition
   cysteine + dopamine-O-quinone → 5-S-Cysteinyldopamine  (cytosol)
   Evidence: PMID 9952424 Closed in the default model.

14. MAR04702, EC 4.1.1.-
   homogentisate + NADPH + O2 → CO2 + gentisate aldehyde + H2O + NADP+  (cytosol)

15. MAR04703, EC 1.2.1.29
   gentisate aldehyde + H2O + NAD+ → 2,5-dihydroxybenzoate + 2 H+ + NADH  (cytosol)
   Genes: AOX1
   Evidence: PMID 11569919, 16143537

16. MAR04704, EC 1.2.3.1
   gentisate aldehyde + H2O + O2 → 2,5-dihydroxybenzoate + H+ + H2O2  (cytosol)
   Genes: AOX1
   Evidence: PMID 11569919, 16143537 Closed in the default model.

17. MAR07701, EC 1.11.1.-, 1.6.3.1
   H+ + NADPH + O2 → H2O2 + NADP+  (cytosol)
   Genes: DUOX1 or DUOX2 Closed in the default model.

18. MAR08094
   noradrenaline + PAPS → H+ + norepinephrine sulfate + PAP  (cytosol)
   Genes: SULT1A3

19. MAR08529, EC 1.4.3.6, 1.4.3.21, 1.4.3.22
   H2O + methylamine + O2 → formaldehyde + H+ + H2O2 + NH3  (cytosol)
   Genes: AOC1 or AOC3 or AOC2 Closed in the default model.

20. MAR03935, EC 4.4.1.22
   formaldehyde + GSH ⇌ hydroxymethylglutathione  (cytosol)
   Genes: HMGCL

21. MAR08530, EC 1.1.1.1
   formaldehyde + GSH + NAD+ → formylglutathione + H+ + NADH  (cytosol)
   Genes: ADHFE1 or ADH6 or ADH1A or ADH7 or ADH1B or ADH5 or ADH4 or ADH1C Closed in the default model.

22. MAR08534, EC 2.8.2.1
   PAPS + triiodothyronine → 3,5,3-triiodothyronine-4-sulfate + H+ + PAP  (cytosol)
   Genes: SULT1A1 or SULT1A2 or SULT1A4 or SULT1A3 Closed in the default model.

23. MAR08537, EC 1.14.16.2
   O2 + tetrahydrobiopterin + tyrosine → 4alpha-hydroxytetrahydrobiopterin + L-dopa  (cytosol)
   Genes: TH Closed in the default model.

24. MAR08542, EC 1.14.18.1
   2 L-dopa + O2 → 2 H2O + 2 L-dopaquinone  (cytosol)
   Genes: TYR

25. MAR08541, EC 1.14.18.1
   O2 + 2 tyrosine → 2 L-dopa  (cytosol)
   Genes: TYR Closed in the default model.

26. Methylamine Oxidase, EC 1.4.3.6
   H2O + methylamine + O2 → formaldehyde + H2O2 + NH4+  (cytosol)
   Genes: AOC1 or AOC3 or AOC2
   Evidence: PMID 11136547, 14715500, 9131641 Closed in the default model.

27. Acetylation of Tyrosine, EC 2.3.1.1
   acetyl-CoA + tyrosine → CoA + H+ + N-Acetyl-Tyrosine  (mitochondria)
   Evidence: PMID 7705801, 2507878, 11005799 Closed in the default model.

28. Alternative Route for Formation of Succinylacetone, from Fumarylacetoacetate
   fumarylacetoacetate + H+ + NADH → NAD+ + Succinyl-Acetoacetate  (cytosol)
   Evidence: PMID 270706, 8790725, 12052898, 16448836, 7246125, 8776026 Closed in the default model.

29. Alternative Route for Formation of Succinylacetone, from Succinyl-Acetoacetate
   H+ + Succinyl-Acetoacetate → CO2 + Succinylacetone  (cytosol)
   Evidence: PMID 270706, 8790725, 12052898, 16448836, 7246125, 8776026

30. Alternative Route for Formation of Succinylacetone, from Maleylacetoacetate
   4-maleylacetoacetate + H+ + NADH → NAD+ + Succinyl-Acetoacetate  (cytosol)
   Evidence: PMID 270706, 8790725, 12052898, 16448836, 7246125, 8776026

31. Formation of Vanilpyruvic Acid from Vanilalanine, EC 2.6.1.2
   3-O-methyldopa + AKG → glutamate + Vanilpyruvic Acid  (cytosol)
   Genes: GPT2 or GPT Closed in the default model.

32. Formation of Vanil-Lactate
   H+ + NADH + Vanilpyruvic Acid → NAD+ + Vanil-Lactate  (cytosol) Closed in the default model.

33. Acetylation of 3-Methoxy-Tyrosine
   acetyl-CoA + 3-O-methyldopa → CoA + H+ + N-Acetylvanilalanine  (mitochondria) Closed in the default model.

34. 3, 4-Dihydroxyphenylethanol:NADP+ Reductase, EC 1.1.1.2
   3,4-dihydroxyphenylacetaldehyde + H+ + NADPH → NADP+ + 3,4-Dihydroxyphenylethanol  (cytosol)
   Genes: AKR1A1
   Evidence: PMID 10797558

35. Gamma-Glutamyltransferase, EC 2.3.2.2
   H2O + 5-S-glutathionyl-L-dopa → glutamate + 5-S-Cysteinylglycine Dopa  (extracellular)
   Genes: GGT5
   Evidence: PMID 9195564 Closed in the default model.

36. Cysteinylglycine Dipeptidase
   H2O + 5-S-Cysteinylglycine Dopa → glycine + 5-S-cysteinyldopa  (extracellular)
   Evidence: PMID 9195564 Closed in the default model.

37. MAR04685, EC 1.2.1.5, 1.2.1.39
   H2O + NAD+ + phenylacetaldehyde → 2 H+ + NADH + phenylacetate  (mitochondria)
   Genes: ALDH3B1 or ALDH3A1 or ALDH3B2 or ALDH1A3
   Evidence: PMID 15230339 Closed in the default model.

38. MAR04687, EC 1.2.1.5
   2 H+ + NADPH + phenylacetate → H2O + NADP+ + phenylacetaldehyde  (mitochondria)
   Genes: ALDH3B1 or ALDH3A1 or ALDH3B2 or ALDH1A3
   Evidence: PMID 17379813, 18621017 Closed in the default model.

39. MAR06988, EC 1.11.1.8
   2 H+ + H2O2 + 2 iodide → 2 H2O + iodine  (cytosol)
   Genes: TPO

40. MAR08543, EC 1.11.1.8
   3-iodo-L-tyrosine + iodine → 3,5-diiodo-L-tyrosine + H+ + iodide  (cytosol)
   Genes: TPO

41. MAR08544, EC 1.11.1.8
   iodine + tyrosine → 3-iodo-L-tyrosine + H+ + iodide  (cytosol)
   Genes: TPO

42. MAR08533, EC 1.14.18.1
   2 2-carboxy-2,3-dihydro-5,6-dihydroxyindole + O2 → 2 H2O + 2 L-dopachrome  (cytosol)
   Genes: TYR Closed in the default model.

43. MAR09733
   H+ + L-dopachrome → CO2 + 5,6-dihydroxyindole  (cytosol) Closed in the default model.

44. MAR09734, EC 1.14.18.1
   O2 + 2 5,6-dihydroxyindole → 2 H2O + 2 indole-5,6-quinone  (cytosol)
   Genes: TYR Closed in the default model.

45. MAR08540
   5,6-dihydroxyindole-2-carboxylate + O2 + indole-5,6-quinone → H2O + eumelanin  (cytosol) Closed in the default model.

46. RE3198C
   H+ + L-dopachrome + NADH → 2-carboxy-2,3-dihydro-5,6-dihydroxyindole + NAD+  (cytosol)
   Evidence: PMID 11744399 Closed in the default model.

47. L-Dopachrome Decarboxylation
   H+ + L-dopachrome → CO2 + dopaminochrome  (cytosol)
   Evidence: PMID 23683503 Closed in the default model.

48. 2, 3-Dihydro-1H-Indole-5, 6-Dione Tautomerization
   2,3-Dihydro-1H-Indole-5,6-Dione ⇌ dopaminochrome  (cytosol)

49. Tyrosinase: 5, 6-Dihydroxyindole Oxygen Oxidoreductase, EC 1.14.18.1
   2 dopaminochrome + O2 → 2 H2O + 2 indole-5,6-quinone  (cytosol)
   Genes: TYR
   Evidence: PMID 24548101 Closed in the default model.

50. Leukoaminochrome Autoxidation
   leukoaminochrome + O2 → H2O2 + 2,3-Dihydro-1H-Indole-5,6-Dione  (cytosol)
   Evidence: PMID 22966478

51. Dt-Diaphorase: NADP Quinone Oxireductase
   H+ + NADPH + 2,3-Dihydro-1H-Indole-5,6-Dione → leukoaminochrome + NADP+  (cytosol)
   Genes: NQO1
   Evidence: PMID 22966478 Closed in the default model.

52. Dt-Diaphorase: NAD Quinone Oxireductase
   H+ + NADH + 2,3-Dihydro-1H-Indole-5,6-Dione → leukoaminochrome + NAD+  (cytosol)
   Genes: NQO1
   Evidence: PMID 22966478 Closed in the default model.

53. 2, 3-Dihydro-1H-Indole-5, 6-Dione Glutathione Conjugation, EC 2.5.1.18
   GSH + 2,3-Dihydro-1H-Indole-5,6-Dione → 4-S-Glutathionyl-5,6-Dihydroxyindoline  (cytosol)
   Genes: GSTM2
   Evidence: PMID 24548101 Closed in the default model.